DU_145_Zielinski_2017_core (PhysiCelldFBA/dfba_sbml_models): Transport, extracellular
Organism: Homo sapiens
38 reactions and 52 genes.
The model file names no subsystems; reactions are grouped by the subsystem or pathway that their identifiers have in BiGG, VMH, KEGG or MetaCyc, so a group may be only a fragment of its pathway.

reaction | equation | compartment | EC | gene rule | PMID
L-alanine reversible transport via proton symport | L-Alanine [extracellular space] + H+ [extracellular space] <=> L-Alanine [cytosol] + H+ [cytosol] | several | - | SLC36A1 | -
L-arginine transport in via sodium symport | L-Arginine [extracellular space] + Sodium [extracellular space] <=> L-Arginine [cytosol] + Sodium [cytosol] | several | - | SLC6A14 | -
L-asparagine transport in via sodium symport | L-Asparagine [extracellular space] + Sodium [extracellular space] <=> L-Asparagine [cytosol] + Sodium [cytosol] | several | - | SLC6A14 or SLC38A4 or SLC38A2 or SLC38A1 | -
choline, sodium cotransport | Choline [extracellular space] + Sodium [extracellular space] <=> Choline [cytosol] + Sodium [cytosol] | several | - | SLC5A7 | -
citrate transport via sodium symport | Citrate [extracellular space] + 2 Sodium [extracellular space] <=> Citrate [cytosol] + 2 Sodium [cytosol] | several | - | SLC13A2 | -
CO2 transporter via diffusion | CO2 [extracellular space] <=> CO2 [cytosol] | several | - | - | -
L-glutamine reversible transport via sodium symport | L-Glutamine [extracellular space] + Sodium [extracellular space] => L-Glutamine [cytosol] + Sodium [cytosol] | several | - | SLC6A14 or SLC38A4 or SLC38A2 or SLC38A1 | -
glycine reversible transport via proton symport | Glycine [extracellular space] + H+ [extracellular space] <=> Glycine [cytosol] + H+ [cytosol] | several | - | SLC36A1 | -
glycine transport via sodium symport | Glycine [extracellular space] + Sodium [extracellular space] => Glycine [cytosol] + Sodium [cytosol] | several | - | SLC6A14 or SLC38A4 or SLC38A2 or SLC38A1 | -
H2O transport via diffusion | H2O [extracellular space] <=> H2O [cytosol] | several | - | SLC5A1 | -
L-isoleucine transport in via sodium symport | L-Isoleucine [extracellular space] + Sodium [extracellular space] => L-Isoleucine [cytosol] + Sodium [cytosol] | several | - | SLC6A14 | -
L-lactate reversible transport via proton symport | H+ [extracellular space] + L-Lactate [extracellular space] <=> H+ [cytosol] + L-Lactate [cytosol] | several | - | SLC16A1 or SLC16A7 or SLC16A8 or SLC16A3 | -
L-leucine transport in via sodium symport | L-Leucine [extracellular space] + Sodium [extracellular space] => L-Leucine [cytosol] + Sodium [cytosol] | several | - | SLC6A14 or SLC3A2 or SLC38A4 or SLC38A1 or SLC7A1 or SLC7A2 or SLC7A3 | -
L-lysine transport in via sodium symport | L-Lysine [extracellular space] + Sodium [extracellular space] => L-Lysine [cytosol] + Sodium [cytosol] | several | - | SLC6A14 or SLC22A5 | -
sodium transport (uniport) | Sodium [extracellular space] => Sodium [cytosol] | several | - | SLC5A3 or SLC5A5 or SLC5A1 | -
sodium proton antiporter (H:NA is 1:1) | Sodium [cytosol] + H+ [extracellular space] <=> H+ [cytosol] + Sodium [extracellular space] | several | - | SLC9A2 or SLC9A3 or SLC9A4 or SLC9A5 or SLC9A1 | -
Na+-K+-Cl- cotransport (NH4+) | 2 Chloride [extracellular space] + Sodium [extracellular space] + Ammonium [extracellular space] <=> 2 Chloride [cytosol] + Sodium [cytosol] + Ammonium [cytosol] | several | - | SLC12A1 or SLC12A2 | -
K+-Cl- cotransport | Chloride [extracellular space] + potassium [extracellular space] <=> Chloride [cytosol] + potassium [cytosol] | several | - | SLC12A5 or SLC12A4 or SLC12A6 or SLC12A7 | -
Na+-K+-Cl- cotransport | 2 Chloride [extracellular space] + potassium [extracellular space] + Sodium [extracellular space] <=> 2 Chloride [cytosol] + potassium [cytosol] + Sodium [cytosol] | several | - | SLC12A1 or SLC12A2 | -
L-aspartate transport via Na, H symport and K antiport | potassium [cytosol] + L-Aspartate [extracellular space] + H+ [extracellular space] + 3 Sodium [extracellular space] => L-Aspartate [cytosol] + H+ [cytosol] + 3 Sodium [cytosol] + potassium [extracellular space] | several | - | SLC1A1 or SLC1A2 or SLC1A3 or SLC1A6 or SLC1A7 | -
Diffusion of aspartate into blood | L-Aspartate [cytosol] => L-Aspartate [extracellular space] | several | - | - | -
Na+/K+ exchanging ATPase | ATP [cytosol] + H2O [cytosol] + Sodium [cytosol] + potassium [extracellular space] => ADP [cytosol] + H+ [cytosol] + potassium [cytosol] + Phosphate [cytosol] + Sodium [extracellular space] | several | 3.6.3.9 | (ATP1B1 and ATP1A3) or (ATP1A2 and ATP1B4) or (ATP1B3 and ATP1A1) or (ATP1B1 and ATP1A4) or (ATP1B2 and ATP1A3) or (ATP1B2 and ATP1A1) or (ATP1B2 and ATP1A2) or (ATP1B1 and ATP1A1) or (ATP1B4 and ATP1A1) or (ATP1A4 and ATP1B4) or (ATP1B1 and ATP1A2) | -
Glutamate transport via Na, H symport and K antiport | potassium [cytosol] + L-Glutamate [extracellular space] + H+ [extracellular space] + 3 Sodium [extracellular space] => L-Glutamate [cytosol] + H+ [cytosol] + 3 Sodium [cytosol] + potassium [extracellular space] | several | - | SLC1A1 or SLC1A2 or SLC1A3 or SLC1A6 or SLC1A7 | -
L-glutamate secretion via secretory vesicle (ATP driven) | ATP [cytosol] + L-Glutamate [cytosol] + H2O [cytosol] => ADP [cytosol] + H+ [cytosol] + Phosphate [cytosol] + L-Glutamate [extracellular space] | several | 3.6.3.21 | SLC17A6 or SLC17A7 or SLC17A8 | -
o2 transport (diffusion) | O2 [extracellular space] <=> O2 [cytosol] | several | - | - | -
L-phenylalanine transport in via sodium symport | Sodium [extracellular space] + L-Phenylalanine [extracellular space] => Sodium [cytosol] + L-Phenylalanine [cytosol] | several | - | SLC6A14 or SLC38A4 or SLC38A2 or SLC38A1 or SLC7A1 or SLC7A2 or SLC7A3 | -
phosphate mitochondrial transport via proton symport | 2 H+ [cytosol] + Phosphate [cytosol] <=> 2 H+ [mitochondrion] + Phosphate [mitochondrion] | several | - | - | -
phosphate transport in/out via Na+ symporter | 1.5 Sodium [extracellular space] + Phosphate [extracellular space] <=> 1.5 Sodium [cytosol] + Phosphate [cytosol] | several | - | SLC20A1 or SLC20A2 | -
L-proline reversible transport via proton symport | H+ [extracellular space] + L-Proline [extracellular space] <=> H+ [cytosol] + L-Proline [cytosol] | several | - | SLC36A1 | -
Na+/Proline-L symporter | Sodium [extracellular space] + L-Proline [extracellular space] => Sodium [cytosol] + L-Proline [cytosol] | several | - | SLC38A4 or SLC38A2 or SLC38A1 | -
L-serine via sodium symport | Sodium [extracellular space] + L-Serine [extracellular space] <=> Sodium [cytosol] + L-Serine [cytosol] | several | - | SLC6A14 or SLC38A4 or SLC38A2 or SLC38A1 | -
L-threonine  via sodium symport | Sodium [extracellular space] + L-Threonine [extracellular space] => Sodium [cytosol] + L-Threonine [cytosol] | several | - | SLC6A14 or SLC38A2 or SLC38A1 | -
L-tryptophan transport in via sodium symport | Sodium [extracellular space] + L-Tryptophan [extracellular space] => Sodium [cytosol] + L-Tryptophan [cytosol] | several | - | SLC6A14 | -
L-tyrosine transport in via sodium symport | Sodium [extracellular space] + L-Tyrosine [extracellular space] => Sodium [cytosol] + L-Tyrosine [cytosol] | several | - | SLC6A14 | -
Urea transport via facilitate diffusion | Urea [extracellular space] <=> Urea [cytosol] | several | - | SLC14A1 or SLC14A2 or SLC5A5 or SLC5A1 | -
L-valine transport in via sodium symport | Sodium [extracellular space] + L-Valine [extracellular space] => Sodium [cytosol] + L-Valine [cytosol] | several | - | SLC6A14 | -
chloride transport via bicarbonate countertransport (2:1) | Bicarbonate [cytosol] + 2 Chloride [extracellular space] => 2 Chloride [cytosol] + Bicarbonate [extracellular space] | several | - | SLC26A6 or SLC26A6 or SLC26A6 | -
bicarbonate transport (Na/HCO3 cotransport) | Bicarbonate [extracellular space] + Sodium [extracellular space] <=> Bicarbonate [cytosol] + Sodium [cytosol] | several | - | SLC4A7 | -